Cardiolipin Biosynthesis CL(a-13:0/a-17:0/a-13:0/i-19:0) (SMP0044320, PW045224)

Organism: Homo sapiens
Category: Disease

Reactions
1. NADH + Dihydroxyacetone phosphate + Hydrogen Ion => NAD + Glycerol 3-phosphate; enzyme: Glycerol-3-phosphate dehydrogenase [NAD(+)], cytoplasmic (GPD1)
2. Anteisotridecanoyl-CoA + Glycerol 3-phosphate => Coenzyme A + LPA(a-13:0/0:0); enzyme: Glycerol-3-phosphate acyltransferase 1, mitochondrial (GPAM)
3. Anteisoheptadecanoyl-CoA + LPA(a-13:0/0:0) => Coenzyme A + PA(a-13:0/a-17:0); enzyme: 1-acyl-sn-glycerol-3-phosphate acyltransferase epsilon (AGPAT5)
4. Cytidine triphosphate + PA(a-13:0/a-17:0) => CDP-DG(a-13:0/a-17:0) + Pyrophosphate; enzyme: Phosphatidate cytidylyltransferase 2 (CDS2); EC 2.7.7.41
5. CDP-DG(a-13:0/a-17:0) + Glycerol 3-phosphate => Cytidine monophosphate + PGP(a-13:0/a-17:0); enzyme: CDP-diacylglycerol--glycerol-3-phosphate 3-phosphatidyltransferase, mitochondrial (PGS1); EC 2.7.8.5
6. Water + PGP(a-13:0/a-17:0) => PG(a-13:0/a-17:0) + Phosphate; enzyme: Phosphatidylglycerophosphatase and protein-tyrosine phosphatase 1 (PTPMT1)
7. PG(a-13:0/a-17:0) + CDP-DG(a-13:0/i-19:0) => Cytidine monophosphate + CL(a-13:0/a-17:0/a-13:0/i-19:0); enzyme: Cardiolipin synthase (CRLS1)

Linked pathways
Glycolysis via Dihydroxyacetone phosphate

Proteins
Phosphatidate cytidylyltransferase 2 (CDS2, O95674); Cardiolipin synthase (CRLS1, Q9UJA2); CDP-diacylglycerol--glycerol-3-phosphate 3-phosphatidyltransferase, mitochondrial (PGS1, Q32NB8); Glycerol-3-phosphate acyltransferase 1, mitochondrial (GPAM, Q9HCL2); Glycerol-3-phosphate dehydrogenase [NAD(+)], cytoplasmic (GPD1, P21695); Phosphatidylglycerophosphatase and protein-tyrosine phosphatase 1 (PTPMT1, Q8WUK0); 1-acyl-sn-glycerol-3-phosphate acyltransferase epsilon (AGPAT5, Q9NUQ2)

Metabolites
Anteisoheptadecanoyl-CoA; Anteisotridecanoyl-CoA; CDP-DG(a-13:0/a-17:0); CDP-DG(a-13:0/i-19:0); CL(a-13:0/a-17:0/a-13:0/i-19:0); Coenzyme A; Cytidine monophosphate; Cytidine triphosphate; Dihydroxyacetone phosphate; Glycerol 3-phosphate; Hydrogen Ion; LPA(a-13:0/0:0); NAD; NADH; PA(a-13:0/a-17:0); PG(a-13:0/a-17:0); PGP(a-13:0/a-17:0); Phosphate; Pyrophosphate; Water

Description
Cardiolipin (CL) is an important component of the inner mitochondrial membrane where it constitutes about 20% of the total lipid composition. It is essential for the optimal function of numerous enzymes that are involved in mitochondrial energy metabolism. (Wikipedia) Cardiolipin biosynthesis occurs mainly in the mitochondria, but there also exists an alternative synthesis route for CDP-diacylglycerol that takes place in the endoplasmic reticulum. This second route may supplement this pathway. All membrane-localized enzymes are coloured dark green in the image. First, dihydroxyacetone phosphate (or glycerone phosphate) from glycolysis is used by the cytosolic enzyme glycerol-3-phosphate dehydrogenase [NAD(+)] to synthesize sn-glycerol 3-phosphate. Second, the mitochondrial outer membrane enzyme glycerol-3-phosphate acyltransferase esterifies an acyl-group to the sn-1 position of sn-glycerol 3-phosphate to form 1-acyl-sn-glycerol 3-phosphate (lysophosphatidic acid or LPA). Third, the enzyme 1-acyl-sn-glycerol-3-phosphate acyltransferase converts LPA into phosphatidic acid (PA or 1,2-diacyl-sn-glycerol 3-phosphate) by esterifying an acyl-group to the sn-2 position of the glycerol backbone. PA is then transferred to the inner mitochondrial membrane to continue cardiolipin synthesis. Fourth, magnesium-dependent phosphatidate cytidylyltransferase catalyzes the conversion of PA into CDP-diacylglycerol. Fifth, CDP-diacylglycerol--glycerol-3-phosphate 3-phosphatidyltransferase synthesizes phosphatidylglycerophosphate (PGP). Sixth, phosphatidylglycerophosphatase and protein-tyrosine phosphatase dephosphorylates PGP to form phosphatidylglycerol (PG). Last, cardiolipin synthase catalyzes the synthesis of cardiolipin by transferring a phosphatidyl group from a second CDP-diacylglycerol to PG. It requires a divalent metal cation cofactor. Newly synthesized cardiolipins undergo remodeling, a process carried out by the enzyme tafazzin. A mutated tafazzin gene disrupts this post-synthetic remodeling and causes Barth syndrome (BTHS), an X-linked human disease (PMID: 16973164). BTHS patients seem to lack acyl specificity and consequently, many potential cardiolipin species can exist (PMID: 16226238).

References
PMID 16678169, PMID 21173190, PMID 22409430, PMID 18238778, PMID 16460752, PMID 24549054, PMID 7772607, PMID 14702039, PMID 17974005